Pathway: Microbial metabolism in diverse environments - Nocardioidaceae bacterium TYQ2 (part 2 of 2)
KEGG pathway nbt01120
Organism: Nocardioidaceae bacterium TYQ2 (Prokaryotes > Bacteria > Actinomycetota > unclassified Nocardioidaceae)
Projected from a reference pathway through KEGG orthologs, so not all of it need apply to this organism.

Further reactions
- L-Glutamyl-tRNA(Glu) <=> (S)-4-Amino-5-oxopentanoate. L-Glutamyl-tRNA(Glu) + NADPH + H+ <=> (S)-4-Amino-5-oxopentanoate + tRNA(Glu) + NADP+ (R04109, EC 1.2.1.70). Catalysed by glutamyl-tRNA reductase: KLP28_05075.
- (S)-4-Amino-5-oxopentanoate <=> 5-Aminolevulinate. 5-Aminolevulinate <=> (S)-4-Amino-5-oxopentanoate (R02272, EC 5.4.3.8). Catalysed by glutamate-1-semialdehyde 2,1-aminomutase: hemL (KLP28_04650).
- 5-Aminolevulinate <=> Porphobilinogen. 2 5-Aminolevulinate <=> Porphobilinogen + 2 H2O (R00036, EC 4.2.1.24). Catalysed by porphobilinogen synthase: hemB (KLP28_05060).
- Porphobilinogen <=> Hydroxymethylbilane. 4 Porphobilinogen + H2O <=> Hydroxymethylbilane + 4 Ammonia (R00084, EC 2.5.1.61). Catalysed by hydroxymethylbilane synthase: hemC (KLP28_05070).
- Hydroxymethylbilane <=> Uroporphyrinogen III. Hydroxymethylbilane <=> Uroporphyrinogen III + H2O (R03165, EC 4.2.1.75). Catalysed by uroporphyrinogen-III synthase: KLP28_06265; uroporphyrinogen III methyltransferase / synthase: KLP28_05065.
- Uroporphyrinogen III <=> Precorrin 2. 2 S-Adenosyl-L-methionine + Uroporphyrinogen III <=> 2 S-Adenosyl-L-homocysteine + Precorrin 2 (R03194, EC 2.1.1.107). Catalysed by uroporphyrin-III C-methyltransferase / precorrin-2 dehydrogenase / sirohydrochlorin ferrochelatase: cobA (KLP28_15955); uroporphyrinogen III methyltransferase / synthase: KLP28_05065.
- Precorrin 2 <=> Sirohydrochlorin. Precorrin 2 + NAD+ <=> Sirohydrochlorin + NADH + H+ (R03947, EC 1.3.1.76). Catalysed by uroporphyrin-III C-methyltransferase / precorrin-2 dehydrogenase / sirohydrochlorin ferrochelatase: cobA.
- 3-Phospho-D-glycerate <=> 3-Phosphonooxypyruvate. 3-Phospho-D-glycerate + NAD+ <=> 3-Phosphonooxypyruvate + NADH + H+ (R01513, EC 1.1.1.95). Catalysed by D-3-phosphoglycerate dehydrogenase / 2-oxoglutarate reductase: serA (KLP28_14195).
- D-Fructose 6-phosphate <=> D-Fructose 1,6-bisphosphate. Diphosphate + D-Fructose 6-phosphate <=> Orthophosphate + D-Fructose 1,6-bisphosphate (R00764, EC 2.7.1.90). Catalysed by ATP-dependent phosphofructokinase / diphosphate-dependent phosphofructokinase: KLP28_16380.
- D-Ribose 5-phosphate <=> 5-Phospho-alpha-D-ribose 1-diphosphate. ATP + D-Ribose 5-phosphate <=> AMP + 5-Phospho-alpha-D-ribose 1-diphosphate (R01049, EC 2.7.6.1). Catalysed by ribose-phosphate pyrophosphokinase: KLP28_11530.
- Hydrogen sulfide + O-Acetyl-L-serine <=> Acetate + L-Cysteine. O-Acetyl-L-serine + Hydrogen sulfide <=> L-Cysteine + Acetate (R00897, EC 2.5.1.47). Catalysed by cysteine synthase: cysK (KLP28_01310).
- L-Serine <=> 5,10-Methylenetetrahydromethanopterin. L-Serine + 5,6,7,8-Tetrahydromethanopterin <=> 5,10-Methylenetetrahydromethanopterin + Glycine + H2O (R09099, EC 2.1.2.1). Catalysed by glycine hydroxymethyltransferase: KLP28_15675.
- 2-Phospho-D-glycerate <=> 3-Phospho-D-glycerate (R01518, EC 5.4.2.11). Catalysed by 2,3-bisphosphoglycerate-dependent phosphoglycerate mutase: KLP28_09745.
- alpha-D-Glucose 6-phosphate <=> beta-D-Fructose 6-phosphate (R02740, EC 5.3.1.9). Catalysed by glucose-6-phosphate isomerase: KLP28_15755.
- 3,4-Dihydroxybenzoate <=> 4-Carboxy-2-hydroxymuconate semialdehyde. 3,4-Dihydroxybenzoate + Oxygen <=> 4-Carboxy-2-hydroxymuconate semialdehyde (R01632, EC 1.13.11.8). Catalysed by protocatechuate 4,5-dioxygenase, beta chain: KLP28_07270.
- Formate <=> CO2. Formate + NAD+ <=> H+ + CO2 + NADH (R00519, EC 1.17.1.9). Catalysed by formate dehydrogenase major subunit: fdhF (KLP28_13945).
- Formaldehyde <=> Formate. Formaldehyde + NAD+ + H2O <=> Formate + NADH + H+ (R00604, EC 1.2.1.46). Catalysed by glutathione-independent formaldehyde dehydrogenase: fdhA (KLP28_16450).
- D-Gluconic acid <=> 6-Phospho-D-gluconate. ATP + D-Gluconic acid <=> ADP + 6-Phospho-D-gluconate (R01737, EC 2.7.1.12). Catalysed by gluconokinase: KLP28_03295.
- L-Aspartate 4-semialdehyde <=> (2S,4S)-4-Hydroxy-2,3,4,5-tetrahydrodipicolinate. L-Aspartate 4-semialdehyde + Pyruvate <=> (2S,4S)-4-Hydroxy-2,3,4,5-tetrahydrodipicolinate + H2O (R10147, EC 4.3.3.7). Catalysed by 4-hydroxy-tetrahydrodipicolinate synthase: dapA (KLP28_00755).
- 3-Hydroxypimeloyl-CoA <=> 3-Oxopimeloyl-CoA. 3-Hydroxypimeloyl-CoA + NAD+ <=> 3-Oxopimeloyl-CoA + NADH + H+ (R05305, EC 1.1.1.35). Catalysed by 3-hydroxyacyl-CoA dehydrogenase / enoyl-CoA hydratase / 3-hydroxybutyryl-CoA epimerase: KLP28_06190.
- Urate <=> 5-Hydroxyisourate. Urate + Oxygen + H2O <=> 5-Hydroxyisourate + Hydrogen peroxide (R02106, EC 1.7.3.3). Catalysed by urate oxidase: pucL (KLP28_12260).
- 5-Hydroxyisourate <=> 5-Hydroxy-2-oxo-4-ureido-2,5-dihydro-1H-imidazole-5-carboxylate. 5-Hydroxyisourate + H2O <=> 5-Hydroxy-2-oxo-4-ureido-2,5-dihydro-1H-imidazole-5-carboxylate (R06601, EC 3.5.2.17). Catalysed by 5-hydroxyisourate hydrolase: uraH (KLP28_12265).
- 5-Hydroxy-2-oxo-4-ureido-2,5-dihydro-1H-imidazole-5-carboxylate <=> (S)-Allantoin. 5-Hydroxy-2-oxo-4-ureido-2,5-dihydro-1H-imidazole-5-carboxylate <=> (S)-Allantoin + CO2 (R06604, EC 4.1.1.97). Catalysed by 2-oxo-4-hydroxy-4-carboxy-5-ureidoimidazoline decarboxylase: uraD (KLP28_12270).
- (S)-Allantoin <=> Allantoate. (S)-Allantoin + H2O <=> Allantoate (R02425, EC 3.5.2.5). Catalysed by allantoinase: allB (KLP28_12255).
- Ammonia <=> L-Glutamine. ATP + L-Glutamate + Ammonia <=> ADP + Orthophosphate + L-Glutamine (R00253, EC 6.3.1.2). Catalysed by glutamine synthetase: glnA (KLP28_02795), KLP28_03080.
- Allantoate <=> (S)-Ureidoglycine. Allantoate + H2O <=> (S)-Ureidoglycine + Ammonia + CO2 (R02423, EC 3.5.3.9). Catalysed by allantoate deiminase: KLP28_12245.
- 1,3,7-Trimethyluric acid <=> 3,6,8-Trimethylallantoin. 1,3,7-Trimethyluric acid + Oxygen + 2 H2O <=> 3,6,8-Trimethylallantoin + CO2 + Hydrogen peroxide (R07981, EC 1.7.3.3). Catalysed by urate oxidase: pucL.
- Acrylic acid <=> Acrylamide. Acrylic acid + Ammonia <=> Acrylamide + H2O (R05551, EC 3.5.1.4). Catalysed by amidase: KLP28_01415, KLP28_03045, KLP28_12885.
- 3'-Phosphoadenylyl sulfate <=> Adenylyl sulfate. 3'-Phosphoadenylyl sulfate + H2O <=> Adenylyl sulfate + Orthophosphate (R00508, EC 3.1.3.7). Catalysed by 3'(2'), 5'-bisphosphate nucleotidase: KLP28_11550.
- O-Succinyl-L-homoserine + Hydrogen sulfide <=> L-Homocysteine + Succinate (R01288, EC 2.5.1.48). Catalysed by cystathionine gamma-synthase: KLP28_01265.
- Thiosulfate <=> Sulfite. Thiosulfate + Cyanide ion <=> Sulfite + Thiocyanate (R01931, EC 2.8.1.1). Catalysed by thiosulfate/3-mercaptopyruvate sulfurtransferase: KLP28_06325, KLP28_09405, KLP28_15085; thiosulfate sulfurtransferase: KLP28_10250.
- D-Glucose 1-phosphate <=> UDP-glucose. UTP + D-Glucose 1-phosphate <=> Diphosphate + UDP-glucose (R00289, EC 2.7.7.9). Catalysed by UTP--glucose-1-phosphate uridylyltransferase: KLP28_11100.
- UDP-glucose <=> UDP-glucuronate. UDP-glucose + H2O + 2 NAD+ <=> UDP-glucuronate + 2 NADH + 2 H+ (R00286, EC 1.1.1.22). Catalysed by UDPglucose 6-dehydrogenase: KLP28_00985, KLP28_09530.
- O-Phospho-L-serine <=> L-Serine. O-Phospho-L-serine + H2O <=> L-Serine + Orthophosphate (R00582, EC 3.1.3.3). Catalysed by phosphoserine phosphatase: serB (KLP28_15910).
- Ethanol <=> Acetaldehyde. Ethanol + NADP+ <=> Acetaldehyde + NADPH + H+ (R00746, EC 1.1.1.2). Catalysed by alcohol dehydrogenase (NADP+): KLP28_11810.
- Ethanol <=> Acetaldehyde. Ethanol + NAD+ <=> Acetaldehyde + NADH + H+ (R00754, EC 1.1.1.1). Catalysed by alcohol dehydrogenase: KLP28_16505.
- D-Fructose 1-phosphate <=> Glycerone phosphate. D-Fructose 1-phosphate <=> Glycerone phosphate + D-Glyceraldehyde (R02568, EC 4.1.2.13). Catalysed by fructose-bisphosphate aldolase, class II: fbaA.
- beta-D-Glucose <=> beta-D-Glucose 6-phosphate. ATP + beta-D-Glucose <=> ADP + beta-D-Glucose 6-phosphate (R01600, EC 2.7.1.2). Catalysed by glucokinase: KLP28_02430, KLP28_02445.
- alpha-D-Glucose <=> alpha-D-Glucose 6-phosphate. ATP + alpha-D-Glucose <=> ADP + alpha-D-Glucose 6-phosphate (R01786, EC 2.7.1.2). Catalysed by glucokinase: KLP28_02430, KLP28_02445.
- D-Glucose 1-phosphate <=> alpha-D-Glucose 6-phosphate (R00959, EC 5.4.2.2). Catalysed by phosphoglucomutase: pgm (KLP28_15695).
- Butanoyl-CoA <=> Crotonoyl-CoA. Butanoyl-CoA + NADP+ <=> Crotonoyl-CoA + NADPH + H+ (R09738, EC 1.3.1.86). Catalysed by crotonyl-CoA reductase: ccrA (KLP28_14805).
- Benzoyl phosphate <=> Benzoate. Benzoyl phosphate + H2O <=> Benzoate + Orthophosphate (R01421, EC 3.6.1.7). Catalysed by acylphosphatase: KLP28_03060, KLP28_03065.
- Cholesterol <=> Cholest-4-en-3-one. Cholesterol + Oxygen <=> Cholest-4-en-3-one + Hydrogen peroxide (R01459, EC 1.1.3.6). Catalysed by cholesterol oxidase: KLP28_04820, KLP28_12460.
- Pyridoxamine <=> Pyridoxal. Pyridoxamine + H2O + Oxygen <=> Pyridoxal + Ammonia + Hydrogen peroxide (R01710, EC 1.4.3.5). Catalysed by pyridoxamine 5'-phosphate oxidase: pdxH (KLP28_10975).
- Pyridoxine <=> Pyridoxal. Pyridoxine + Oxygen <=> Pyridoxal + Hydrogen peroxide (R01711, EC 1.4.3.5). Catalysed by pyridoxamine 5'-phosphate oxidase: pdxH.
- L-Homoserine <=> O-Phospho-L-homoserine. ATP + L-Homoserine <=> ADP + O-Phospho-L-homoserine (R01771, EC 2.7.1.39). Catalysed by homoserine kinase: KLP28_14635.
- O-Phospho-L-homoserine <=> L-Threonine. O-Phospho-L-homoserine + H2O <=> L-Threonine + Orthophosphate (R01466, EC 4.2.3.1). Catalysed by threonine synthase: KLP28_10730, KLP28_14630.
- L-Threonine <=> Glycine. L-Threonine <=> Glycine + Acetaldehyde (R00751, EC 4.1.2.48). Catalysed by threonine aldolase: KLP28_02370.
- L-Homoserine <=> L-Aspartate 4-semialdehyde. L-Homoserine + NAD+ <=> L-Aspartate 4-semialdehyde + NADH + H+ (R01773, EC 1.1.1.3). Catalysed by homoserine dehydrogenase: KLP28_14625.
- L-Homoserine <=> L-Aspartate 4-semialdehyde. L-Homoserine + NADP+ <=> L-Aspartate 4-semialdehyde + NADPH + H+ (R01775, EC 1.1.1.3). Catalysed by homoserine dehydrogenase: KLP28_14625.
- Androsta-1,4-diene-3,17-dione <=> 9alpha-Hydroxyandrosta-1,4-diene-3,17-dione. Androsta-1,4-diene-3,17-dione + 2 Reduced ferredoxin + 2 H+ + Oxygen <=> 9alpha-Hydroxyandrosta-1,4-diene-3,17-dione + 2 Oxidized ferredoxin + H2O (R09860, EC 1.14.15.30). Catalysed by 3-ketosteroid 9alpha-monooxygenase subunit B: KLP28_00550.
- L-Rhamnose <=> L-Rhamnulose (R02437, EC 5.3.1.14). Catalysed by L-rhamnose isomerase / sugar isomerase: rhaI (KLP28_05940).
- L-Rhamnulose <=> L-Rhamnulose 1-phosphate. ATP + L-Rhamnulose <=> ADP + L-Rhamnulose 1-phosphate (R03014, EC 2.7.1.5). Catalysed by rhamnulokinase: KLP28_05930.
- N-Succinyl-LL-2,6-diaminoheptanedioate <=> LL-2,6-Diaminoheptanedioate. N-Succinyl-LL-2,6-diaminoheptanedioate + H2O <=> Succinate + LL-2,6-Diaminoheptanedioate (R02734, EC 3.5.1.18). Catalysed by succinyl-diaminopimelate desuccinylase: dapE (KLP28_12480).
- LL-2,6-Diaminoheptanedioate <=> meso-2,6-Diaminoheptanedioate (R02735, EC 5.1.1.7). Catalysed by diaminopimelate epimerase: dapF (KLP28_15330).
- meso-2,6-Diaminoheptanedioate <=> L-Lysine. meso-2,6-Diaminoheptanedioate <=> L-Lysine + CO2 (R00451, EC 4.1.1.20). Catalysed by diaminopimelate decarboxylase: lysA (KLP28_14620).
- D-Fructose <=> D-Fructose 1-phosphate. Protein N(pi)-phospho-L-histidine + D-Fructose <=> Protein histidine + D-Fructose 1-phosphate (R03232, EC 2.7.1.202). Catalysed by fructose PTS system EIIBC or EIIC component: KLP28_04350.
- D-Allose 6-phosphate <=> D-Allulose 6-phosphate (R09030, EC 5.3.1.6). Catalysed by ribose 5-phosphate isomerase B: KLP28_03915.
- 3-Hydroxy-3-(4-methylpent-3-en-1-yl)glutaryl-CoA <=> 7-Methyl-3-oxo-6-octenoyl-CoA. 3-Hydroxy-3-(4-methylpent-3-en-1-yl)glutaryl-CoA <=> 7-Methyl-3-oxo-6-octenoyl-CoA + Acetate (R08090, EC 4.1.3.4). Catalysed by hydroxymethylglutaryl-CoA lyase: KLP28_06420.
- (2E)-5-Methylhexa-2,4-dienoyl-CoA <=> 3-Hydroxy-5-methylhex-4-enoyl-CoA. (2E)-5-Methylhexa-2,4-dienoyl-CoA + H2O <=> 3-Hydroxy-5-methylhex-4-enoyl-CoA (R08093, EC 4.2.1.17). Catalysed by 3-hydroxyacyl-CoA dehydrogenase / enoyl-CoA hydratase / 3-hydroxybutyryl-CoA epimerase: KLP28_06190.
- 3-Hydroxy-5-methylhex-4-enoyl-CoA <=> 5-Methyl-3-oxo-4-hexenoyl-CoA. 3-Hydroxy-5-methylhex-4-enoyl-CoA + NAD+ <=> 5-Methyl-3-oxo-4-hexenoyl-CoA + NADH + H+ (R08094, EC 1.1.1.35). Catalysed by 3-hydroxyacyl-CoA dehydrogenase / enoyl-CoA hydratase / 3-hydroxybutyryl-CoA epimerase: KLP28_06190.
- O-Phospho-L-serine <=> 3-Phosphonooxypyruvate. O-Phospho-L-serine + 2-Oxoglutarate <=> 3-Phosphonooxypyruvate + L-Glutamate (R04173, EC 2.6.1.52). Catalysed by phosphoserine aminotransferase: KLP28_10940.
- 2,3,4,5-Tetrahydrodipicolinate <=> (2S,4S)-4-Hydroxy-2,3,4,5-tetrahydrodipicolinate. 2,3,4,5-Tetrahydrodipicolinate + NAD+ + H2O <=> (2S,4S)-4-Hydroxy-2,3,4,5-tetrahydrodipicolinate + NADH + H+ (R04198, EC 1.17.1.8). Catalysed by 4-hydroxy-tetrahydrodipicolinate reductase: dapB (KLP28_00790).
- 2,3,4,5-Tetrahydrodipicolinate <=> (2S,4S)-4-Hydroxy-2,3,4,5-tetrahydrodipicolinate. 2,3,4,5-Tetrahydrodipicolinate + NADP+ + H2O <=> (2S,4S)-4-Hydroxy-2,3,4,5-tetrahydrodipicolinate + NADPH + H+ (R04199, EC 1.17.1.8). Catalysed by 4-hydroxy-tetrahydrodipicolinate reductase: dapB.
- Protoanemonin <=> cis-Acetylacrylate. Protoanemonin + H2O <=> cis-Acetylacrylate (R05510, EC 3.1.1.45). Catalysed by carboxymethylenebutenolidase: KLP28_02125.
- 2,3,4,5-Tetrahydrodipicolinate <=> N-Succinyl-2-L-amino-6-oxoheptanedioate. Succinyl-CoA + 2,3,4,5-Tetrahydrodipicolinate + H2O <=> CoA + N-Succinyl-2-L-amino-6-oxoheptanedioate (R04365, EC 2.3.1.117). Catalysed by 2,3,4,5-tetrahydropyridine-2,6-dicarboxylate N-succinyltransferase: dapD (KLP28_12470).
- N-Succinyl-LL-2,6-diaminoheptanedioate <=> N-Succinyl-2-L-amino-6-oxoheptanedioate. N-Succinyl-LL-2,6-diaminoheptanedioate + 2-Oxoglutarate <=> N-Succinyl-2-L-amino-6-oxoheptanedioate + L-Glutamate (R04475, EC 2.6.1.17). Catalysed by acetylornithine/N-succinyldiaminopimelate aminotransferase: KLP28_17065; N-succinyldiaminopimelate aminotransferase: KLP28_05550.
- cis-4-Carboxymethylenebut-2-en-4-olide <=> 2-Maleylacetate. cis-4-Carboxymethylenebut-2-en-4-olide + H2O <=> 2-Maleylacetate (R03893, EC 3.1.1.45). Catalysed by carboxymethylenebutenolidase: KLP28_02125.
- 1,2-Dichloroethane <=> 2-Chloroethanol. 1,2-Dichloroethane + H2O <=> 2-Chloroethanol + Hydrochloric acid (R05284, EC 3.8.1.5). Catalysed by haloalkane dehalogenase: KLP28_04805, KLP28_14170.
- Chloroacetic acid <=> Glycolate. Chloroacetic acid + H2O <=> Glycolate + Hydrochloric acid (R05287, EC 3.8.1.2). Catalysed by 2-haloacid dehalogenase: KLP28_07015, KLP28_08765.
- trans-1,3-Dichloropropene <=> trans-3-Chloro-2-propene-1-ol. trans-1,3-Dichloropropene + H2O <=> trans-3-Chloro-2-propene-1-ol + Hydrochloric acid (R05367, EC 3.8.1.5). Catalysed by haloalkane dehalogenase: KLP28_04805, KLP28_14170.
- trans-3-Chloro-2-propene-1-ol <=> trans-3-Chloroallyl aldehyde. trans-3-Chloro-2-propene-1-ol + NAD+ <=> trans-3-Chloroallyl aldehyde + NADH + H+ (R05233, EC 1.1.1.1). Catalysed by alcohol dehydrogenase: KLP28_16505.
- cis-1,3-Dichloropropene <=> cis-3-Chloro-2-propene-1-ol. cis-1,3-Dichloropropene + H2O <=> cis-3-Chloro-2-propene-1-ol + Hydrochloric acid (R05368, EC 3.8.1.5). Catalysed by haloalkane dehalogenase: KLP28_04805, KLP28_14170.
- cis-3-Chloro-2-propene-1-ol <=> cis-3-Chloroallyl aldehyde. cis-3-Chloro-2-propene-1-ol + NAD+ <=> cis-3-Chloroallyl aldehyde + NADH + H+ (R05234, EC 1.1.1.1). Catalysed by alcohol dehydrogenase: KLP28_16505.
- 1,3,4,6-Tetrachloro-1,4-cyclohexadiene <=> 2,4,5-Trichloro-2,5-cyclohexadiene-1-ol. 1,3,4,6-Tetrachloro-1,4-cyclohexadiene + H2O <=> 2,4,5-Trichloro-2,5-cyclohexadiene-1-ol + Hydrochloric acid (R05369, EC 3.8.1.5). Catalysed by haloalkane dehalogenase: KLP28_04805, KLP28_14170.
- 2,4,5-Trichloro-2,5-cyclohexadiene-1-ol <=> 2,5-Dichloro-2,5-cyclohexadiene-1,4-diol. 2,4,5-Trichloro-2,5-cyclohexadiene-1-ol + H2O <=> 2,5-Dichloro-2,5-cyclohexadiene-1,4-diol + Hydrochloric acid (R05370, EC 3.8.1.5). Catalysed by haloalkane dehalogenase: KLP28_04805, KLP28_14170.
- Phenylacetaldehyde <=> Phenylacetic acid. Phenylacetaldehyde + NAD+ + H2O <=> Phenylacetic acid + NADH + H+ (R02536, EC 1.2.1.39). Catalysed by phenylacetaldehyde dehydrogenase: KLP28_13070.
- Phenylpropanoate <=> cis-3-(Carboxy-ethyl)-3,5-cyclo-hexadiene-1,2-diol. Phenylpropanoate + Oxygen + NADH + H+ <=> cis-3-(Carboxy-ethyl)-3,5-cyclo-hexadiene-1,2-diol + NAD+ (R06782, EC 1.14.12.19). Catalysed by 3-phenylpropionate/trans-cinnamate dioxygenase ferredoxin reductase component: KLP28_09980, KLP28_11175; 3-phenylpropionate/trans-cinnamate dioxygenase ferredoxin component: KLP28_15810, KLP28_16870.
- cis-2-Chloro-4-carboxymethylenebut-2-en-1,4-olide <=> 2-Chloromaleylacetate. cis-2-Chloro-4-carboxymethylenebut-2-en-1,4-olide + H2O <=> 2-Chloromaleylacetate (R05511, EC 3.1.1.45). Catalysed by carboxymethylenebutenolidase: KLP28_02125.
- trans-4-Carboxymethylenebut-2-en-4-olide <=> 2-Maleylacetate. trans-4-Carboxymethylenebut-2-en-4-olide + H2O <=> 2-Maleylacetate (R06838, EC 3.1.1.45). Catalysed by carboxymethylenebutenolidase: KLP28_02125.
- 2,5-Dichloro-carboxymethylenebut-2-en-4-olide <=> 2,5-Dichloro-4-oxohex-2-enedioate. 2,5-Dichloro-carboxymethylenebut-2-en-4-olide + H2O <=> 2,5-Dichloro-4-oxohex-2-enedioate (R06835, EC 3.1.1.45). Catalysed by carboxymethylenebutenolidase: KLP28_02125.
- 1-Hydroxymethylnaphthalene <=> 1-Naphthaldehyde. 1-Hydroxymethylnaphthalene + NAD+ <=> 1-Naphthaldehyde + NADH + H+ (R06917, EC 1.1.1.1). Catalysed by alcohol dehydrogenase: KLP28_16505.
- (2-Naphthyl)methanol <=> 2-Naphthaldehyde. (2-Naphthyl)methanol + NAD+ <=> 2-Naphthaldehyde + NADH + H+ (R06927, EC 1.1.1.1). Catalysed by alcohol dehydrogenase: KLP28_16505.
- 2-Phenylacetamide <=> Phenylacetic acid. 2-Phenylacetamide + H2O <=> Phenylacetic acid + Ammonia (R02540, EC 3.5.1.4). Catalysed by amidase: KLP28_01415, KLP28_03045, KLP28_12885.
- Phenylacetonitrile <=> Phenylacetic acid. Phenylacetonitrile + 2 H2O <=> Phenylacetic acid + Ammonia (R07855, EC 3.5.5.1). Catalysed by nitrilase: KLP28_17240.
- beta-1,2,3,4,5,6-Hexachlorocyclohexane <=> beta-2,3,4,5,6-Pentachlorocyclohexanol. beta-1,2,3,4,5,6-Hexachlorocyclohexane + H2O <=> beta-2,3,4,5,6-Pentachlorocyclohexanol + Hydrochloric acid (R07669, EC 3.8.1.5). Catalysed by haloalkane dehalogenase: KLP28_04805, KLP28_14170.
- beta-2,3,4,5,6-Pentachlorocyclohexanol <=> beta-2,3,5,6-Tetrachloro-1,4-cyclohexanediol. beta-2,3,4,5,6-Pentachlorocyclohexanol + H2O <=> beta-2,3,5,6-Tetrachloro-1,4-cyclohexanediol + Hydrochloric acid (R07670, EC 3.8.1.5). Catalysed by haloalkane dehalogenase: KLP28_04805, KLP28_14170.
- Thiobenzamide <=> Thiobenzamide S-oxide. Thiobenzamide + Oxygen + NADPH + H+ <=> Thiobenzamide S-oxide + NADP+ + H2O (R07836, EC 1.14.13.-). Catalysed by monooxygenase: KLP28_07030.
- Thiobenzamide S-oxide <=> Thiobenzamide S,S-dioxide. Thiobenzamide S-oxide + NADPH + H+ + Oxygen <=> Thiobenzamide S,S-dioxide + NADP+ + H2O (R07837, EC 1.14.13.-). Catalysed by monooxygenase: KLP28_07030.
- Benzonitrile <=> Benzoate. Benzonitrile + 2 H2O <=> Benzoate + Ammonia (R05591, EC 3.5.5.1). Catalysed by nitrilase: KLP28_17240.
- Benzamide <=> Benzoate. Benzamide + H2O <=> Benzoate + Ammonia (R05590, EC 3.5.1.4). Catalysed by amidase: KLP28_01415, KLP28_03045, KLP28_12885.
- Trinitrotoluene <=> 4-Hydroxylamino-2,6-dinitrotoluene. Trinitrotoluene + 2 NADPH + 2 H+ <=> 4-Hydroxylamino-2,6-dinitrotoluene + 2 NADP+ + H2O (R08014, EC 1.-.-.-). Catalysed by N-ethylmaleimide reductase: KLP28_07610, KLP28_13080.
- Trinitrotoluene <=> 4-Hydroxylamino-2,6-dinitrotoluene. Trinitrotoluene + 2 NADH + 2 H+ <=> 4-Hydroxylamino-2,6-dinitrotoluene + 2 NAD+ + H2O (R08017, EC 1.-.-.-). Catalysed by N-ethylmaleimide reductase: KLP28_07610, KLP28_13080.
- Trinitrotoluene <=> 2-Hydroxylamino-4,6-dinitrotoluene. Trinitrotoluene + 2 NADH + 2 H+ <=> 2-Hydroxylamino-4,6-dinitrotoluene + 2 NAD+ + H2O (R08042, EC 1.-.-.-). Catalysed by N-ethylmaleimide reductase: KLP28_07610, KLP28_13080.
- 5-Fluoromuconolactone <=> 2-Maleylacetate. 5-Fluoromuconolactone + H2O <=> 2-Maleylacetate + Hydrofluoric acid (R08120, EC 3.1.1.45). Catalysed by carboxymethylenebutenolidase: KLP28_02125.
- 4-Fluoromuconolactone <=> 2-Maleylacetate. 4-Fluoromuconolactone + H2O <=> 2-Maleylacetate + Hydrofluoric acid (R08121, EC 3.1.1.45). Catalysed by carboxymethylenebutenolidase: KLP28_02125.
- 2,3,5-Trichlorodienelactone <=> 2,3,5-Trichloromaleylacetate. 2,3,5-Trichlorodienelactone + H2O <=> 2,3,5-Trichloromaleylacetate (R09136, EC 3.1.1.45). Catalysed by carboxymethylenebutenolidase: KLP28_02125.
- 3-Chloro-2-methyldienelactone <=> 3-Chloro-2-methylmaleylacetate. 3-Chloro-2-methyldienelactone + H2O <=> 3-Chloro-2-methylmaleylacetate (R09220, EC 3.1.1.45). Catalysed by carboxymethylenebutenolidase: KLP28_02125.
- 2-Chloro-5-methyl-cis-dienelactone <=> 2-Chloro-5-methylmaleylacetate. 2-Chloro-5-methyl-cis-dienelactone + H2O <=> 2-Chloro-5-methylmaleylacetate (R09222, EC 3.1.1.45). Catalysed by carboxymethylenebutenolidase: KLP28_02125.
- 3-O-Methylgallate <=> 2-Pyrone-4,6-dicarboxylate. 3-O-Methylgallate + Oxygen <=> 2-Pyrone-4,6-dicarboxylate + Methanol (R04280, EC 1.13.11.8). Catalysed by protocatechuate 4,5-dioxygenase, beta chain: KLP28_07270.
- Gallate <=> (1E)-4-Oxobut-1-ene-1,2,4-tricarboxylate. Gallate + Oxygen <=> (1E)-4-Oxobut-1-ene-1,2,4-tricarboxylate (R09565, EC 1.13.11.8). Catalysed by protocatechuate 4,5-dioxygenase, beta chain: KLP28_07270.
- 3-O-Methylgallate <=> 4-Carboxy-2-hydroxy-6-methoxy-6-oxohexa-2,4-dienoate. 3-O-Methylgallate + Oxygen <=> 4-Carboxy-2-hydroxy-6-methoxy-6-oxohexa-2,4-dienoate (R09272, EC 1.13.11.8). Catalysed by protocatechuate 4,5-dioxygenase, beta chain: KLP28_07270.

Other genes on the map
- KLP28_09970: 2Fe-2S iron-sulfur cluster binding domain-containing protein [K04755]
- KLP28_11165: 2Fe-2S iron-sulfur cluster binding domain-containing protein [K04755]

Modules complete in this genome
- Pentose phosphate pathway (Pentose phosphate cycle) (M00004)
- Pentose phosphate pathway, oxidative phase, glucose-6P => ribulose-5P (M00006)
- Pentose phosphate pathway, non-oxidative phase, fructose-6P => ribose-5P (M00007)
- CAM (Crassulacean acid metabolism), dark (M00168)
